Pathway: Lysine biosynthesis - Salmonella enterica subsp. enterica serovar Heidelberg B182
KEGG pathway shb00300
Organism: Salmonella enterica subsp. enterica serovar Heidelberg B182 (Prokaryotes > Bacteria > Enterobacteria > Salmonella)
The steps and any description are KEGG's general ones. This genome's genes are matched to them by orthology.
Class: Metabolism > Amino acid metabolism

Lysine biosynthesis, succinyl-DAP pathway, aspartate => lysine (module M00016, complete in this genome):
Step 1: L-Aspartate => 4-Phospho-L-aspartate. ATP + L-Aspartate <=> ADP + 4-Phospho-L-aspartate (R00480, EC 2.7.2.4). Catalysed by aspartate kinase: SU5_0296; bifunctional aspartokinase / homoserine dehydrogenase 1: SU5_0639; bifunctional aspartokinase / homoserine dehydrogenase 2: SU5_0199.
Step 2: 4-Phospho-L-aspartate => L-Aspartate 4-semialdehyde. L-Aspartate 4-semialdehyde + Orthophosphate + NADP+ <=> 4-Phospho-L-aspartate + NADPH + H+ (R02291, EC 1.2.1.11). Catalysed by aspartate-semialdehyde dehydrogenase: SU5_04014.
Step 3: L-Aspartate 4-semialdehyde => (2S,4S)-4-Hydroxy-2,3,4,5-tetrahydrodipicolinate. L-Aspartate 4-semialdehyde + Pyruvate <=> (2S,4S)-4-Hydroxy-2,3,4,5-tetrahydrodipicolinate + H2O (R10147, EC 4.3.3.7). Catalysed by 4-hydroxy-tetrahydrodipicolinate synthase: SU5_03089.
Step 4: (2S,4S)-4-Hydroxy-2,3,4,5-tetrahydrodipicolinate => 2,3,4,5-Tetrahydrodipicolinate. 2,3,4,5-Tetrahydrodipicolinate + NAD+ + H2O <=> (2S,4S)-4-Hydroxy-2,3,4,5-tetrahydrodipicolinate + NADH + H+ (R04198, EC 1.17.1.8). Catalysed by 4-hydroxy-tetrahydrodipicolinate reductase: SU5_0700. Alternatively: 2,3,4,5-Tetrahydrodipicolinate + NADP+ + H2O <=> (2S,4S)-4-Hydroxy-2,3,4,5-tetrahydrodipicolinate + NADPH + H+ (R04199, EC 1.17.1.8). Catalysed by 4-hydroxy-tetrahydrodipicolinate reductase: SU5_0700.
Step 5: 2,3,4,5-Tetrahydrodipicolinate => N-Succinyl-2-L-amino-6-oxoheptanedioate. Succinyl-CoA + 2,3,4,5-Tetrahydrodipicolinate + H2O <=> CoA + N-Succinyl-2-L-amino-6-oxoheptanedioate (R04365, EC 2.3.1.117). Catalysed by 2,3,4,5-tetrahydropyridine-2,6-dicarboxylate N-succinyltransferase: SU5_0862.
Step 6: N-Succinyl-2-L-amino-6-oxoheptanedioate <=> N-Succinyl-LL-2,6-diaminoheptanedioate. N-Succinyl-LL-2,6-diaminoheptanedioate + 2-Oxoglutarate <=> N-Succinyl-2-L-amino-6-oxoheptanedioate + L-Glutamate (R04475, EC 2.6.1.17). Catalysed by acetylornithine/N-succinyldiaminopimelate aminotransferase: SU5_03943.
Step 7: N-Succinyl-LL-2,6-diaminoheptanedioate => LL-2,6-Diaminoheptanedioate. N-Succinyl-LL-2,6-diaminoheptanedioate + H2O <=> Succinate + LL-2,6-Diaminoheptanedioate (R02734, EC 3.5.1.18). Catalysed by succinyl-diaminopimelate desuccinylase: SU5_03083.
Step 8: LL-2,6-Diaminoheptanedioate <=> meso-2,6-Diaminoheptanedioate (R02735, EC 5.1.1.7). Catalysed by diaminopimelate epimerase: SU5_057.
Step 9: meso-2,6-Diaminoheptanedioate => L-Lysine. meso-2,6-Diaminoheptanedioate <=> L-Lysine + CO2 (R00451, EC 4.1.1.20). Catalysed by diaminopimelate decarboxylase: SU5_03502.

Further reactions:
  meso-2,6-Diaminoheptanedioate => UDP-N-acetylmuramoyl-L-alanyl-gamma-D-glutamyl-meso-2,6-diaminopimelate. ATP + UDP-N-acetylmuramoyl-L-alanyl-D-glutamate + meso-2,6-Diaminoheptanedioate <=> ADP + Orthophosphate + UDP-N-acetylmuramoyl-L-alanyl-gamma-D-glutamyl-meso-2,6-diaminopimelate (R02788, EC 6.3.2.13). Catalysed by UDP-N-acetylmuramoyl-L-alanyl-D-glutamate--2,6-diaminopimelate ligase: SU5_0757.
  UDP-N-acetylmuramoyl-L-alanyl-gamma-D-glutamyl-meso-2,6-diaminopimelate => UDP-N-acetylmuramoyl-L-alanyl-D-glutamyl-6-carboxy-L-lysyl-D-alanyl-D-alanine. ATP + UDP-N-acetylmuramoyl-L-alanyl-gamma-D-glutamyl-meso-2,6-diaminopimelate + D-Alanyl-D-alanine <=> ADP + Orthophosphate + UDP-N-acetylmuramoyl-L-alanyl-D-glutamyl-6-carboxy-L-lysyl-D-alanyl-D-alanine (R04617, EC 6.3.2.10). Catalysed by UDP-N-acetylmuramoyl-tripeptide--D-alanyl-D-alanine ligase: SU5_0758.
  L-Homoserine <=> L-Aspartate 4-semialdehyde. L-Homoserine + NAD+ <=> L-Aspartate 4-semialdehyde + NADH + H+ (R01773, EC 1.1.1.3). Catalysed by bifunctional aspartokinase / homoserine dehydrogenase 1: SU5_0639; bifunctional aspartokinase / homoserine dehydrogenase 2: SU5_0199.
  L-Homoserine <=> L-Aspartate 4-semialdehyde. L-Homoserine + NADP+ <=> L-Aspartate 4-semialdehyde + NADPH + H+ (R01775, EC 1.1.1.3). Catalysed by bifunctional aspartokinase / homoserine dehydrogenase 1: SU5_0639; bifunctional aspartokinase / homoserine dehydrogenase 2: SU5_0199.

Modules complete in this genome:
  Lysine biosynthesis, succinyl-DAP pathway, aspartate => lysine (M00016)
